Carbon metabolism - Candidatus Karelsulcia muelleri Sulcia-ALF
KEGG pathway smv01200
Organism: Candidatus Karelsulcia muelleri Sulcia-ALF (Prokaryotes > Bacteria > Bacteroidota > Karelsulcia)
The steps and any description are KEGG's general ones. This genome's genes are matched to them by orthology.
Only part of this genome's gene assignments is listed here.
Class: Pathway map

Carbon metabolism is the most basic aspect of life. This map presents an overall view of central carbon metabolism, where the number of carbons is shown for each compound denoted by a circle, excluding a cofactor (CoA, CoM, THF, or THMPT) that is replaced by an asterisk. The map contains carbon utilization pathways of glycolysis (map00010), pentose phosphate pathway (map00030), and citrate cycle (map00020), and six known carbon fixation pathways (map00710 and map00720) as well as some pathways of methane metabolism (map00680). The six carbon fixation pathways are: (1) reductive pentose phosphate cycle (Calvin cycle) in plants and cyanobacteria that perform oxygenic photosynthesis, (2) reductive citrate cycle in photosynthetic green sulfur bacteria and some chemolithoautotrophs, (3) 3-hydroxypropionate bi-cycle in photosynthetic green nonsulfur bacteria, two variants of 4-hydroxybutyrate pathways in Crenarchaeota called (4) hydroxypropionate-hydroxybutyrate cycle and (5) dicarboxylate-hydroxybutyrate cycle, and (6) reductive acetyl-CoA pathway in methanogenic bacteria.

Reactions
* Acetyl-CoA <=> Pyruvate. 2 Reduced ferredoxin + Acetyl-CoA + CO2 + 2 H+ <=> 2 Oxidized ferredoxin + Pyruvate + CoA (R01196, EC 1.2.7.11). Catalysed by 2-oxoglutarate/2-oxoacid ferredoxin oxidoreductase subunit alpha: korB (SULALF_124); 2-oxoglutarate/2-oxoacid ferredoxin oxidoreductase subunit beta: korB (SULALF_036).
* 3-Phospho-D-glyceroyl phosphate <=> D-Glyceraldehyde 3-phosphate. D-Glyceraldehyde 3-phosphate + Orthophosphate + NAD+ <=> 3-Phospho-D-glyceroyl phosphate + NADH + H+ (R01061, EC 1.2.1.12). Catalysed by glyceraldehyde 3-phosphate dehydrogenase (phosphorylating): gapA (SULALF_217).
* Succinyl-CoA <=> 2-Oxoglutarate. 2 Reduced ferredoxin + Succinyl-CoA + CO2 + 2 H+ <=> 2 Oxidized ferredoxin + 2-Oxoglutarate + CoA (R01197, EC 1.2.7.11, 1.2.7.3). Catalysed by 2-oxoglutarate/2-oxoacid ferredoxin oxidoreductase subunit alpha: korB; 2-oxoglutarate/2-oxoacid ferredoxin oxidoreductase subunit beta: korB.
* Glycine => Ammonia. Glycine + Tetrahydrofolate + NAD+ <=> 5,10-Methylenetetrahydrofolate + Ammonia + CO2 + NADH + H+ (R01221, EC 1.4.1.27). Catalysed by dihydrolipoyl dehydrogenase: lpdA (SULALF_081), lpdA (SULALF_146).
* Dihydrolipoylprotein => Lipoylprotein. Dihydrolipoylprotein + NAD+ <=> Lipoylprotein + NADH + H+ (R03815, EC 1.8.1.4). Catalysed by dihydrolipoyl dehydrogenase: lpdA.
* D-Ribose 5-phosphate <=> 5-Phospho-alpha-D-ribose 1-diphosphate. ATP + D-Ribose 5-phosphate <=> AMP + 5-Phospho-alpha-D-ribose 1-diphosphate (R01049, EC 2.7.6.1). Catalysed by ribose-phosphate pyrophosphokinase: prsA (SULALF_019).
* Pyruvate => Acetyl-CoA. Pyruvate + CoA + NAD+ <=> Acetyl-CoA + CO2 + NADH + H+ (R00209, EC 1.2.1.104). Catalysed by pyruvate dehydrogenase E1 component subunit alpha: acoA (SULALF_214); pyruvate dehydrogenase E1 component subunit beta: acoB (SULALF_173); dihydrolipoyl dehydrogenase: lpdA; pyruvate dehydrogenase E2 component (dihydrolipoyllysine-residue acetyltransferase): aceF (SULALF_215).
* 2-Oxoglutarate => Succinyl-CoA. 2-Oxoglutarate + CoA + NAD+ <=> Succinyl-CoA + CO2 + NADH + H+ (R08549, EC 1.2.1.105). Catalysed by 2-oxoglutarate dehydrogenase E1 component: sucA (SULALF_150); dihydrolipoyl dehydrogenase: lpdA; 2-oxoglutarate dehydrogenase E2 component (dihydrolipoamide succinyltransferase): sucB (SULALF_151).
* L-Serine => Ammonia + Pyruvate. L-Serine <=> Pyruvate + Ammonia (R00220, EC 4.3.1.19). Catalysed by threonine dehydratase: ilvA (SULALF_220).

Modules complete in this genome
* PRPP biosynthesis, ribose-5P => PRPP (M00005)
* Pyruvate oxidation, pyruvate => acetyl-CoA (M00307)
